Pathway: Toluene degradation - Salmonella enterica subsp. enterica serovar Typhi P-stx-12
KEGG pathway sex00623
Organism: Salmonella enterica subsp. enterica serovar Typhi P-stx-12 (Prokaryotes > Bacteria > Enterobacteria > Salmonella)
Genes are placed on KEGG's reference pathway by orthology. The organism may not use every step.
Only part of this genome's gene assignments is listed here.
Class: Metabolism > Xenobiotics biodegradation and metabolism

Reactions
3-Chloro-2-methyldienelactone => 3-Chloro-2-methylmaleylacetate. 3-Chloro-2-methyldienelactone + H2O <=> 3-Chloro-2-methylmaleylacetate (R09220, EC 3.1.1.45). Catalysed by carboxymethylenebutenolidase: STBHUCCB_35180.
2-Chloro-5-methyl-cis-dienelactone => 2-Chloro-5-methylmaleylacetate. 2-Chloro-5-methyl-cis-dienelactone + H2O <=> 2-Chloro-5-methylmaleylacetate (R09222, EC 3.1.1.45). Catalysed by carboxymethylenebutenolidase: STBHUCCB_35180.
